One subsystem of cleanWorkspace (franciscozorrilla/Chalmers-iGEM2018), a genome-scale metabolic model of an organism or community that the file does not name: 32 reactions.

reaction | equation | compartment | EC | gene rule | PMID
HMR_2305 | malonyl-CoA + oleoyl-CoA → 3-oxo-11-cis-eicosenoyl-CoA + CO2 + CoA | system | 2.3.1.199 | - | -
HMR_2307 | 3-oxo-11-cis-eicosenoyl-CoA + H+ + NADPH → 3(S)-hydroxy-11-cis-eicosenoyl-CoA + NADP+ | system | 1.1.1.330 | - | -
HMR_2309 | 3(S)-hydroxy-11-cis-eicosenoyl-CoA → H2O + trans,cis-2,11-eicosadienoyl-CoA | system | 4.2.1.134 | - | -
HMR_2311 | H+ + NADPH + trans,cis-2,11-eicosadienoyl-CoA → (11Z)-eicosenoyl-CoA + NADP+ | system | 1.3.1.93 | - | -
HMR_2315 | (11Z)-eicosenoyl-CoA + malonyl-CoA → 3-oxo-13cis-docosenoyl-CoA + CO2 + CoA | system | 2.3.1.199 | - | -
HMR_2317 | 3-oxo-13cis-docosenoyl-CoA + H+ + NADPH → 3(S)-hydroxy-13-cis-docosenoyl-CoA + NADP+ | system | 1.1.1.330 | - | -
HMR_2319 | 3(S)-hydroxy-13-cis-docosenoyl-CoA → H2O + trans,cis-2,13-docosadienoyl-CoA | system | 4.2.1.134 | - | -
HMR_2321 | H+ + NADPH + trans,cis-2,13-docosadienoyl-CoA → (13Z)-docosenoyl-CoA + NADP+ | system | 1.3.1.93 | - | -
HMR_2324 | (13Z)-docosenoyl-CoA + malonyl-CoA → 3-oxo-cis-15-tetracosaenoyl-CoA + CO2 + CoA | system | 2.3.1.199 | - | -
HMR_2326 | 3-oxo-cis-15-tetracosaenoyl-CoA + H+ + NADPH → 3(S)-hydroxy-cis-15-tetracosaenoyl-CoA + NADP+ | system | 1.1.1.330 | - | -
HMR_2328 | 3(S)-hydroxy-cis-15-tetracosaenoyl-CoA → H2O + trans,cis-2,15-tetracosadienoyl-CoA | system | 4.2.1.134 | - | -
HMR_2330 | H+ + NADPH + trans,cis-2,15-tetracosadienoyl-CoA → (15Z)-tetracosenoyl-CoA + NADP+ | system | 1.3.1.93 | - | -
Very-Long-Chain 3-Oxoacyl Coenzyme A Synthase | (15Z)-tetracosenoyl-CoA + malonyl-CoA → 3-oxo-hexacosenoyl-CoA + CO2 + CoA | system | 2.3.1.199 | - | -
Very-Long-Chain 3-Oxoacyl Coenzyme A Reductase | 3-oxo-hexacosenoyl-CoA + H+ + NADPH → 3(S)-hydroxy-hexacosenoyl-CoA + NADP+ | system | 1.1.1.330 | - | -
Very-Long-Chain (3R)-3-Hydroxyacyl Coenzyme A Dehydratase | 3(S)-hydroxy-hexacosenoyl-CoA → H2O + trans,cis-2,17-hexacosadienoyl-CoA | system | 4.2.1.134 | - | -
Very-Long-Chain Enoyl Coenzyme A Reductase | H+ + NADPH + trans,cis-2,17-hexacosadienoyl-CoA → hexacosenoyl-CoA + NADP+ | system | 1.3.1.93 | - | -
Very-Long-Chain 3-Oxoacyl Coenzyme A Synthase | cis-vaccenoyl-CoA + malonyl-CoA → 3-oxo-13-cis-eicosenoyl-CoA + CO2 + CoA | system | 2.3.1.199 | - | -
Very-Long-Chain 3-Oxoacyl Coenzyme A Reductase | 3-oxo-13-cis-eicosenoyl-CoA + H+ + NADPH → 3(S)-hydroxy-13-cis-eicosenoyl-CoA + NADP+ | system | 1.1.1.330 | - | -
Very-Long-Chain (3R)-3-Hydroxyacyl Coenzyme A Dehydratase | 3(S)-hydroxy-13-cis-eicosenoyl-CoA → H2O + trans,cis-2,13-eicosadienoyl-CoA | system | 4.2.1.134 | - | -
Very-Long-Chain Enoyl Coenzyme A Reductase | H+ + NADPH + trans,cis-2,13-eicosadienoyl-CoA → (13Z)-eicosenoyl-CoA + NADP+ | system | 1.3.1.93 | - | -
Very-Long-Chain 3-Oxoacyl Coenzyme A Synthase | (7Z)-octadecenoyl-CoA + malonyl-CoA → 3-oxo-9-cis-eicosenoyl-CoA + CO2 + CoA | system | 2.3.1.199 | - | -
Very-Long-Chain 3-Oxoacyl Coenzyme A Reductase | 3-oxo-9-cis-eicosenoyl-CoA + H+ + NADPH → 3(S)-hydroxy-9-cis-eicosenoyl-CoA + NADP+ | system | 1.1.1.330 | - | -
Very-Long-Chain (3R)-3-Hydroxyacyl Coenzyme A Dehydratase | 3(S)-hydroxy-9-cis-eicosenoyl-CoA → H2O + trans,cis-2,9-eicosadienoyl-CoA | system | 4.2.1.134 | - | -
Very-Long-Chain Enoyl Coenzyme A Reductase | H+ + NADPH + trans,cis-2,9-eicosadienoyl-CoA → 9-eicosenoyl-CoA + NADP+ | system | 1.3.1.93 | - | -
Very-Long-Chain 3-Oxoacyl Coenzyme A Synthase | 9-eicosenoyl-CoA + malonyl-CoA → 3-oxo-11cis-docosenoyl-CoA + CO2 + CoA | system | 2.3.1.199 | - | -
Very-Long-Chain 3-Oxoacyl Coenzyme A Reductase | 3-oxo-11cis-docosenoyl-CoA + H+ + NADPH → 3(S)-hydroxy-11-cis-docosenoyl-CoA + NADP+ | system | 1.1.1.330 | - | -
Very-Long-Chain (3R)-3-Hydroxyacyl Coenzyme A Dehydratase | 3(S)-hydroxy-11-cis-docosenoyl-CoA → H2O + trans,cis-2,11-docosadienoyl-CoA | system | 4.2.1.134 | - | -
Very-Long-Chain Enoyl Coenzyme A Reductase | H+ + NADPH + trans,cis-2,11-docosadienoyl-CoA → (11Z)-docosenoyl-CoA + NADP+ | system | 1.3.1.93 | - | -
Very-Long-Chain 3-Oxoacyl Coenzyme A Synthase | (6Z,9Z)-octadecadienoyl-CoA + malonyl-CoA → 3-oxo-eicosadienoyl-CoA + CO2 + CoA | system | 2.3.1.199 | - | -
Very-Long-Chain 3-Oxoacyl Coenzyme A Reductase | 3-oxo-eicosadienoyl-CoA + H+ + NADPH → 3(S)-hydroxy-3-oxo-eicosadienoyl-CoA + NADP+ | system | 1.1.1.330 | - | -
Very-Long-Chain (3R)-3-Hydroxyacyl Coenzyme A Dehydratase | 3(S)-hydroxy-3-oxo-eicosadienoyl-CoA → H2O + trans,cis-2,8,11-eicosatrienoyl-CoA | system | 4.2.1.134 | - | -
Very-Long-Chain Enoyl Coenzyme A Reductase | H+ + NADPH + trans,cis-2,8,11-eicosatrienoyl-CoA → (8Z,11Z)-eicosadienoyl-CoA + NADP+ | system | 1.3.1.93 | - | -

Subsystem: Fatty acid biosynthesis (unsaturated)